Galactose metabolism in Lactiplantibacillus plantarum subsp. plantarum
Subsystem of Lactobacillus plantarum subsp. plantarum strain wikim18 (Tjmoutinho/Lactobacillus), a genome-scale metabolic model of Lactiplantibacillus plantarum subsp. plantarum. It holds 13 reactions and 17 genes.
The model file names no subsystems; reactions are grouped by the subsystem or pathway that their identifiers have in BiGG, VMH, KEGG or MetaCyc, so a group may be only a fragment of its pathway.

reaction | equation | compartment | EC | gene rule | PMID
rxn02316_c: UTP:D-Tagatose 6-phosphate 1-phosphotransferase | UTP + D-Tagatose 6-phosphate ⇌ UDP + H+ + D-Tagatose 1,6-biphosphate | cytosol | 2.7.1.11 | 337330_._6_._peg_._2973 or 337330_._6_._peg_._48 | -
rxn02315_c: CTP:D-Tagatose 6-phosphate 1-phosphotransferase | CTP + D-Tagatose 6-phosphate ⇌ H+ + CDP + D-Tagatose 1,6-biphosphate | cytosol | 2.7.1.11 | 337330_._6_._peg_._2973 or 337330_._6_._peg_._48 | -
rxn02314_c: ATP:D-tagatose-6-phosphate 1-phosphotransferase | ATP + D-Tagatose 6-phosphate ⇌ ADP + H+ + D-Tagatose 1,6-biphosphate | cytosol | 2.7.1.11, 2.7.1.144, 2.7.1.56 | 337330_._6_._peg_._1700 or 337330_._6_._peg_._1456 or (337330_._6_._peg_._2973 or 337330_._6_._peg_._48) or 337330_._6_._peg_._231 | -
rxn02317_c: ITP:D-Tagatose 6-phosphate 1-phosphotransferase | ITP + D-Tagatose 6-phosphate ⇌ H+ + IDP + D-Tagatose 1,6-biphosphate | cytosol | 2.7.1.11 | 337330_._6_._peg_._2973 or 337330_._6_._peg_._48 | -
rxn00214_c: UDPglucose 4-epimerase | UDP-glucose ⇌ UDP-galactose | cytosol | 5.1.3.2 | 337330_._6_._peg_._1689 or 337330_._6_._peg_._2004 or 337330_._6_._peg_._230 | -
rxn00355_c: UTP:alpha-D-galactose-1-phosphate uridylyltransferase | UTP + D-Galactose 1-phosphate ⇌ PPi + UDP-galactose | cytosol | 2.7.7.10 | 337330_._6_._peg_._1842 or 337330_._6_._peg_._229 | -
rxn02596_c: a-galactosidase (stachyose) | H2O + Stachyose → Galactose + Melitose | cytosol | 3.2.1.22 | 337330_._6_._peg_._2098 or 337330_._6_._peg_._217 or 337330_._6_._peg_._234 | -
rxn00817_c: melibiose galactohydrolase | H2O + Melibiose ⇌ D-Glucose + Galactose | cytosol | 3.2.1.22 | 337330_._6_._peg_._2098 or 337330_._6_._peg_._217 or 337330_._6_._peg_._234 | -
rxn00808_c: ATP:D-galactose 1-phosphotransferase | ATP + Galactose ⇌ ADP + H+ + D-Galactose 1-phosphate | cytosol | 2.7.1.6 | 337330_._6_._peg_._231 | -
rxn00818_c: Raffinose galactohydrolase | H2O + Melitose → Sucrose + Galactose | cytosol | 3.2.1.22 | 337330_._6_._peg_._2098 or 337330_._6_._peg_._217 or 337330_._6_._peg_._234 | -
rxn00575_c: sucrose glucohydrolase | H2O + Sucrose → D-Glucose + D-Fructose | cytosol | 3.2.1.10, 3.2.1.20, 3.2.1.48 | 337330_._6_._peg_._2102 or 337330_._6_._peg_._2105 or 337330_._6_._peg_._606 | -
rxn00783_c: 2-dehydro-3-deoxy-D-galactonate-6-phosphate D-glyceraldehyde-3-phosphate-lyase (pyruvate-forming) | 2-Dehydro-3-deoxy-D-galactonate 6-phosphate ⇌ Pyruvate + Glyceraldehyde3-phosphate | cytosol | 4.1.2.21, 4.1.2.55 | 337330_._6_._peg_._609 | -
rxn03838_c: rxn03838 | H2O + Manninotriose → Galactose + Melibiose | cytosol | 3.2.1.22 | 337330_._6_._peg_._2098 or 337330_._6_._peg_._217 or 337330_._6_._peg_._234 | -

Genes: 337330_._6_._peg_._2973, 337330_._6_._peg_._48, 337330_._6_._peg_._1700, 337330_._6_._peg_._1456, 337330_._6_._peg_._231, 337330_._6_._peg_._1689, 337330_._6_._peg_._2004, 337330_._6_._peg_._230, 337330_._6_._peg_._2102, 337330_._6_._peg_._2105, 337330_._6_._peg_._606, 337330_._6_._peg_._2098, 337330_._6_._peg_._217, 337330_._6_._peg_._234, 337330_._6_._peg_._1842, 337330_._6_._peg_._229, 337330_._6_._peg_._609